Tyrosine metabolism in [Clostridium] saccharolyticum 2 (metagenomic species pangenome msp_0308)
Subsystem of Gut microbiome atlas model msp_0308, a genome-scale metabolic model of [Clostridium] saccharolyticum 2 (metagenomic species pangenome msp_0308). It holds 7 reactions.
The model file names no subsystems; reactions are grouped by the subsystem or pathway that their identifiers have in BiGG, VMH, KEGG or MetaCyc, so a group may be only a fragment of its pathway.

1. rxn01203, EC 4.1.2.-
   2,4-Dihydroxyhept-2-enedioate -> Pyruvate + 4-Oxobutanoate  (cytosol)

2. 4-hydroxyphenylacetate,NADH:oxygen oxidoreductase (3-hydroxylating) (rxn01945), EC 1.14.13.3
   NADH + O2 + H+ + 4-Hydroxyphenylacetate -> H2O + NAD + Homoprotocatechuate  (cytosol)

3. 4-Hydroxyphenylacetate:CoA ligase (AMP-forming) (rxn01946), EC 6.2.1.30, 6.2.1.-
   ATP + CoA + H+ + 4-Hydroxyphenylacetate -> PPi + AMP + 4-Hydroxyphenylacetyl-CoA  (cytosol)

4. 3-Hydroxyphenylacetate,NADH:oxygen oxidoreductase (3-hydroxylating) (rxn02363), EC 1.14.13.3
   NADH + O2 + H+ + 3-Hydroxyphenylacetate -> H2O + NAD + Homoprotocatechuate  (cytosol)

5. 5-Oxopent-3-ene-1,2,5-tricarboxylate carboxy-lyase (rxn03041), EC 4.1.1.68
   H+ + 5-Carboxy-2-oxohept-3-enedioate -> CO2 + 2-Hydroxyhepta-2,4-dienedioate  (cytosol)

6. rxn02885, EC 5.3.3.-
   2-Hydroxyhepta-2,4-dienedioate -> 2-Oxohept-3-enedioate  (cytosol)

7. 3,4-Dihydroxyphenylethyleneglycol:NAD+ oxidoreductase (rxn03333), EC 1.1.1.1
   NADH + H+ + 3,4-Dihydroxymandelaldehyde -> NAD + 3,4-Dihydroxyphenylethyleneglycol  (cytosol)